streptorubin B biosynthesis in an organism or community that the file does not name
Subsystem of Rectum.out.p_ctg.gfa.seq.fa.len.circular.fa.058 (ParkinsonLab/ChickenGIT_modeling), a genome-scale metabolic model of an organism or community that the file does not name. It holds 47 reactions and 7 genes.

1. Dodecanoyl-[acyl-carrier protein]:malonyl-CoA C-acyltransferase(decarboxylating, oxoacyl- and enoyl-reducing), EC 1.3.1.9
   H+ + NADH + (2E)-Dodecenoyl-[acp] => NAD + Dodecanoyl-ACP  (cytosol)
   Genes: Rectum_out_p_ctg_gfa_seq_fa_len_circular_1053901_1053161 or Rectum_out_p_ctg_gfa_seq_fa_len_circular_1344835_1343465 or Rectum_out_p_ctg_gfa_seq_fa_len_circular_1597176_1595632 or Rectum_out_p_ctg_gfa_seq_fa_len_circular_588327_589973 or Rectum_out_p_ctg_gfa_seq_fa_len_circular_966017_965253

2. dodecanoyl-[acyl-carrier-protein]:malonyl-[acyl-carrier-protein] C-acyltransferase (decarboxylating), EC 2.3.1.179, 2.3.1.41
   H+ + Dodecanoyl-ACP + Malonyl-acyl-carrierprotein- => CO2 + 3-oxotetradecanoyl-acp + ACP  (cytosol)
   Genes: Rectum_out_p_ctg_gfa_seq_fa_len_circular_1053119_1051896 or Rectum_out_p_ctg_gfa_seq_fa_len_circular_1053901_1053161 or Rectum_out_p_ctg_gfa_seq_fa_len_circular_1055771_1054851 or Rectum_out_p_ctg_gfa_seq_fa_len_circular_1344835_1343465 or Rectum_out_p_ctg_gfa_seq_fa_len_circular_1597176_1595632 or Rectum_out_p_ctg_gfa_seq_fa_len_circular_588327_589973

3. acetyl-CoA:[acyl-carrier-protein] S-acetyltransferase, EC 2.3.1.85, 2.3.1.86
   Acetyl-CoA + ACP <=> CoA + Acetyl-ACP  (cytosol)
   Genes: Rectum_out_p_ctg_gfa_seq_fa_len_circular_1053901_1053161 or Rectum_out_p_ctg_gfa_seq_fa_len_circular_1055771_1054851 or Rectum_out_p_ctg_gfa_seq_fa_len_circular_1344835_1343465 or Rectum_out_p_ctg_gfa_seq_fa_len_circular_1597176_1595632 or Rectum_out_p_ctg_gfa_seq_fa_len_circular_588327_589973

4. Acyl-[acyl-carrier-protein]:malonyl-[acyl-carrier-protein] C-acyltransferase (decarboxylating), EC 2.3.1.179, 2.3.1.41
   H+ + Malonyl-acyl-carrierprotein- + Acetyl-ACP => CO2 + Acetoacetyl-ACP + ACP  (cytosol)
   Genes: Rectum_out_p_ctg_gfa_seq_fa_len_circular_1053119_1051896 or Rectum_out_p_ctg_gfa_seq_fa_len_circular_1053901_1053161 or Rectum_out_p_ctg_gfa_seq_fa_len_circular_1055771_1054851 or Rectum_out_p_ctg_gfa_seq_fa_len_circular_1344835_1343465 or Rectum_out_p_ctg_gfa_seq_fa_len_circular_1597176_1595632 or Rectum_out_p_ctg_gfa_seq_fa_len_circular_588327_589973

5. (3R)-3-Hydroxybutanoyl-[acyl-carrier-protein] hydro-lyase, EC 4.2.1.59, 4.2.1.58, 4.2.1.60, 4.2.1.61
   (R)-3-Hydroxybutanoyl-[acyl-carrier protein] => H2O + But-2-enoyl-[acyl-carrier protein]  (cytosol)

6. Butyryl-[acyl-carrier protein]:malonyl-CoA C-acyltransferase(decarboxylating, oxoacyl- and enoyl-reducing), EC 1.3.1.9
   H+ + NADH + But-2-enoyl-[acyl-carrier protein] => NAD + Butyryl-ACP  (cytosol)
   Genes: Rectum_out_p_ctg_gfa_seq_fa_len_circular_1053901_1053161 or Rectum_out_p_ctg_gfa_seq_fa_len_circular_1344835_1343465 or Rectum_out_p_ctg_gfa_seq_fa_len_circular_1597176_1595632 or Rectum_out_p_ctg_gfa_seq_fa_len_circular_588327_589973 or Rectum_out_p_ctg_gfa_seq_fa_len_circular_966017_965253

7. butyryl-[acyl-carrier protein]:malonyl-[acyl-carrier-protein] C-acyltransferase (decarboxylating), EC 2.3.1.179, 2.3.1.41
   H+ + Butyryl-ACP + Malonyl-acyl-carrierprotein- => CO2 + 3-Oxohexanoyl-[acp] + ACP  (cytosol)
   Genes: Rectum_out_p_ctg_gfa_seq_fa_len_circular_1053119_1051896 or Rectum_out_p_ctg_gfa_seq_fa_len_circular_1053901_1053161 or Rectum_out_p_ctg_gfa_seq_fa_len_circular_1055771_1054851 or Rectum_out_p_ctg_gfa_seq_fa_len_circular_1344835_1343465 or Rectum_out_p_ctg_gfa_seq_fa_len_circular_1597176_1595632 or Rectum_out_p_ctg_gfa_seq_fa_len_circular_588327_589973

8. 3-hydroxyacyl-[acyl-carrier-protein] dehydratase (n-C4:0), EC 4.2.1.59, 4.2.1.58, 4.2.1.60, 4.2.1.61
   (R)-3-Hydroxyacyl-[acyl-carrier protein] <=> H2O + But-2-enoyl-[acyl-carrier protein]  (cytosol)

9. (3R)-3-Hydroxybutanoyl-[acyl-carrier-protein] hydro-lyase, EC 2.3.1.85, 2.3.1.86
   D-3-Hydroxyhexanoyl-[acp] <=> H2O + (2E)-Hexenoyl-[acp]  (cytosol)
   Genes: Rectum_out_p_ctg_gfa_seq_fa_len_circular_1053901_1053161 or Rectum_out_p_ctg_gfa_seq_fa_len_circular_1344835_1343465 or Rectum_out_p_ctg_gfa_seq_fa_len_circular_1597176_1595632 or Rectum_out_p_ctg_gfa_seq_fa_len_circular_588327_589973

10. Hexanoyl-[acyl-carrier protein]:malonyl-CoA C-acyltransferase(decarboxylating, oxoacyl- and enoyl-reducing), EC 1.3.1.9
   H+ + NADH + (2E)-Hexenoyl-[acp] => NAD + Hexanoyl-ACP  (cytosol)
   Genes: Rectum_out_p_ctg_gfa_seq_fa_len_circular_1053901_1053161 or Rectum_out_p_ctg_gfa_seq_fa_len_circular_1344835_1343465 or Rectum_out_p_ctg_gfa_seq_fa_len_circular_1597176_1595632 or Rectum_out_p_ctg_gfa_seq_fa_len_circular_588327_589973 or Rectum_out_p_ctg_gfa_seq_fa_len_circular_966017_965253

11. hexanoyl-[acyl-carrier protein]:malonyl-[acyl-carrier-protein] C-acyltransferase (decarboxylating), EC 2.3.1.179, 2.3.1.41
   H+ + Hexanoyl-ACP + Malonyl-acyl-carrierprotein- => CO2 + 3-oxooctanoyl-acp + ACP  (cytosol)
   Genes: Rectum_out_p_ctg_gfa_seq_fa_len_circular_1053119_1051896 or Rectum_out_p_ctg_gfa_seq_fa_len_circular_1053901_1053161 or Rectum_out_p_ctg_gfa_seq_fa_len_circular_1055771_1054851 or Rectum_out_p_ctg_gfa_seq_fa_len_circular_1344835_1343465 or Rectum_out_p_ctg_gfa_seq_fa_len_circular_1597176_1595632 or Rectum_out_p_ctg_gfa_seq_fa_len_circular_588327_589973

12. (3R)-3-Hydroxypalmitoyl-[acyl-carrier-protein] hydro-lyase, EC 2.3.1.85, 2.3.1.86
   R-3-hydroxypalmitoyl-acyl-carrierprotein- <=> H2O + (2E)-Hexadecenoyl-[acp]  (cytosol)
   Genes: Rectum_out_p_ctg_gfa_seq_fa_len_circular_1053901_1053161 or Rectum_out_p_ctg_gfa_seq_fa_len_circular_1344835_1343465 or Rectum_out_p_ctg_gfa_seq_fa_len_circular_1597176_1595632 or Rectum_out_p_ctg_gfa_seq_fa_len_circular_588327_589973

13. Hexadecanoyl-[acyl-carrier protein]:malonyl-CoA C-acyltransferase(decarboxylating, oxoacyl- and enoyl-reducing), EC 1.3.1.9
   H+ + NADH + (2E)-Hexadecenoyl-[acp] => NAD + hexadecanoyl-acp  (cytosol)
   Genes: Rectum_out_p_ctg_gfa_seq_fa_len_circular_1053901_1053161 or Rectum_out_p_ctg_gfa_seq_fa_len_circular_1344835_1343465 or Rectum_out_p_ctg_gfa_seq_fa_len_circular_1597176_1595632 or Rectum_out_p_ctg_gfa_seq_fa_len_circular_588327_589973 or Rectum_out_p_ctg_gfa_seq_fa_len_circular_966017_965253

14. trans hexadecenoyl-[acp] reductase, EC 1.3.1.9
   H+ + NADH + (2E)-Hexadecenoyl-[acp] => NAD + Palmitoyl-ACP  (cytosol)
   Genes: Rectum_out_p_ctg_gfa_seq_fa_len_circular_966017_965253

15. 3-oxoacyl-[acyl-carrier-protein] synthase (n-C18:0), EC 2.3.1.179, 2.3.1.41
   H+ + Malonyl-acyl-carrierprotein- + Palmitoyl-ACP => CO2 + ACP + 3-Oxooctadecanoyl-[acyl-carrier protein]  (cytosol)
   Genes: Rectum_out_p_ctg_gfa_seq_fa_len_circular_1053119_1051896

16. (3R)-3-Hydroxybutanoyl-[acyl-carrier-protein] hydro-lyase, EC 2.3.1.85, 2.3.1.86
   (R)-3-Hydroxydecanoyl-[acyl-carrier protein] <=> H2O + (2E)-Decenoyl-[acp]  (cytosol)
   Genes: Rectum_out_p_ctg_gfa_seq_fa_len_circular_1053901_1053161 or Rectum_out_p_ctg_gfa_seq_fa_len_circular_1344835_1343465 or Rectum_out_p_ctg_gfa_seq_fa_len_circular_1597176_1595632 or Rectum_out_p_ctg_gfa_seq_fa_len_circular_588327_589973

17. Decanoyl-[acyl-carrier protein]:malonyl-CoA C-acyltransferase(decarboxylating, oxoacyl- and enoyl-reducing), EC 1.3.1.9
   H+ + NADH + (2E)-Decenoyl-[acp] => NAD + Decanoyl-ACP  (cytosol)
   Genes: Rectum_out_p_ctg_gfa_seq_fa_len_circular_1053901_1053161 or Rectum_out_p_ctg_gfa_seq_fa_len_circular_1344835_1343465 or Rectum_out_p_ctg_gfa_seq_fa_len_circular_1597176_1595632 or Rectum_out_p_ctg_gfa_seq_fa_len_circular_588327_589973 or Rectum_out_p_ctg_gfa_seq_fa_len_circular_966017_965253

18. Decanoyl-[acyl-carrier protein]:malonyl-[acyl-carrier-protein] C-acyltransferase (decarboxylating), EC 2.3.1.179, 2.3.1.41
   H+ + Decanoyl-ACP + Malonyl-acyl-carrierprotein- => CO2 + 3-oxododecanoyl-acp + ACP  (cytosol)
   Genes: Rectum_out_p_ctg_gfa_seq_fa_len_circular_1053119_1051896 or Rectum_out_p_ctg_gfa_seq_fa_len_circular_1053901_1053161 or Rectum_out_p_ctg_gfa_seq_fa_len_circular_1055771_1054851 or Rectum_out_p_ctg_gfa_seq_fa_len_circular_1344835_1343465 or Rectum_out_p_ctg_gfa_seq_fa_len_circular_1597176_1595632 or Rectum_out_p_ctg_gfa_seq_fa_len_circular_588327_589973

19. (3R)-3-Hydroxybutanoyl-[acyl-carrier-protein] hydro-lyase, EC 2.3.1.85, 2.3.1.86
   (R)-3-Hydroxyoctanoyl-[acyl-carrier protein] => H2O + (2E)-Octenoyl-[acp]  (cytosol)
   Genes: Rectum_out_p_ctg_gfa_seq_fa_len_circular_1053901_1053161 or Rectum_out_p_ctg_gfa_seq_fa_len_circular_1344835_1343465 or Rectum_out_p_ctg_gfa_seq_fa_len_circular_1597176_1595632 or Rectum_out_p_ctg_gfa_seq_fa_len_circular_588327_589973

20. Octanoyl-[acyl-carrier protein]:malonyl-CoA C-acyltransferase(decarboxylating, oxoacyl- and enoyl-reducing), EC 1.3.1.9
   H+ + NADH + (2E)-Octenoyl-[acp] => NAD + Octanoyl-ACP  (cytosol)
   Genes: Rectum_out_p_ctg_gfa_seq_fa_len_circular_1053901_1053161 or Rectum_out_p_ctg_gfa_seq_fa_len_circular_1344835_1343465 or Rectum_out_p_ctg_gfa_seq_fa_len_circular_1597176_1595632 or Rectum_out_p_ctg_gfa_seq_fa_len_circular_588327_589973 or Rectum_out_p_ctg_gfa_seq_fa_len_circular_966017_965253

21. Octanoyl-[acyl-carrier protein]:malonyl-[acyl-carrier-protein] C-acyltransferase (decarboxylating), EC 2.3.1.179, 2.3.1.41
   H+ + Octanoyl-ACP + Malonyl-acyl-carrierprotein- => CO2 + 3-oxodecanoyl-acp + ACP  (cytosol)
   Genes: Rectum_out_p_ctg_gfa_seq_fa_len_circular_1053119_1051896 or Rectum_out_p_ctg_gfa_seq_fa_len_circular_1053901_1053161 or Rectum_out_p_ctg_gfa_seq_fa_len_circular_1055771_1054851 or Rectum_out_p_ctg_gfa_seq_fa_len_circular_1344835_1343465 or Rectum_out_p_ctg_gfa_seq_fa_len_circular_1597176_1595632 or Rectum_out_p_ctg_gfa_seq_fa_len_circular_588327_589973

22. (3R)-3-Hydroxypalmitoyl-[acyl-carrier-protein] hydro-lyase, EC 2.3.1.85, 2.3.1.86
   HMA <=> H2O + (2E)-Tetradecenoyl-[acp]  (cytosol)
   Genes: Rectum_out_p_ctg_gfa_seq_fa_len_circular_1053901_1053161 or Rectum_out_p_ctg_gfa_seq_fa_len_circular_1344835_1343465 or Rectum_out_p_ctg_gfa_seq_fa_len_circular_1597176_1595632 or Rectum_out_p_ctg_gfa_seq_fa_len_circular_588327_589973

23. Tetradecanoyl-[acyl-carrier protein]:malonyl-CoA C-acyltransferase(decarboxylating, oxoacyl- and enoyl-reducing), EC 1.3.1.9
   H+ + NADH + (2E)-Tetradecenoyl-[acp] => NAD + Myristoyl-ACP  (cytosol)
   Genes: Rectum_out_p_ctg_gfa_seq_fa_len_circular_1053901_1053161 or Rectum_out_p_ctg_gfa_seq_fa_len_circular_1344835_1343465 or Rectum_out_p_ctg_gfa_seq_fa_len_circular_1597176_1595632 or Rectum_out_p_ctg_gfa_seq_fa_len_circular_588327_589973 or Rectum_out_p_ctg_gfa_seq_fa_len_circular_966017_965253

24. Tetradecanoyl-[acyl-carrier protein]:malonyl-[acyl-carrier-protein] C-acyltransferase (decarboxylating), EC 2.3.1.179, 2.3.1.41
   H+ + Myristoyl-ACP + Malonyl-acyl-carrierprotein- => CO2 + 3-oxohexadecanoyl-acp + ACP  (cytosol)
   Genes: Rectum_out_p_ctg_gfa_seq_fa_len_circular_1053119_1051896 or Rectum_out_p_ctg_gfa_seq_fa_len_circular_1053901_1053161 or Rectum_out_p_ctg_gfa_seq_fa_len_circular_1055771_1054851 or Rectum_out_p_ctg_gfa_seq_fa_len_circular_1344835_1343465 or Rectum_out_p_ctg_gfa_seq_fa_len_circular_1597176_1595632 or Rectum_out_p_ctg_gfa_seq_fa_len_circular_588327_589973

25. acyl-[acyl-carrier-protein]:NAD+ oxidoreductase, EC 1.3.1.9
   H+ + NADH + trans-2,3-Dehydroacyl-[acyl-carrier protein] => NAD + Acyl-[acyl-carrier protein]  (cytosol)
   Genes: Rectum_out_p_ctg_gfa_seq_fa_len_circular_966017_965253

26. (3R)-3-Hydroxypalmitoyl-[acyl-carrier protein] hydro-lyase, EC 4.2.1.59, 4.2.1.58, 4.2.1.60, 4.2.1.61
   R-3-hydroxypalmitoyl-acyl-carrierprotein- <=> H2O + 2-Hexadecenoyl-[acyl-carrier protein]  (cytosol)

27. rxn07579, EC 1.3.1.9
   H+ + NADH + (2E)-Octadecenoyl-[acp] => NAD + Stearoyl-[acyl-carrier protein]  (cytosol)
   Genes: Rectum_out_p_ctg_gfa_seq_fa_len_circular_966017_965253

28. 3-hydroxyacyl-[acyl-carrier-protein] dehydratase (n-C12:1), EC 4.2.1.59, 4.2.1.58, 4.2.1.60, 4.2.1.61
   (R)-3-hydroxy-cis-dodec-5-enoyl-[acyl-carrier protein] => H2O + trans-3-cis-5-dodecenoyl-[acyl-carrier protein]  (cytosol)

29. enoyl-[acyl-carrier-protein] reductase (NADH) (n-C12:1), EC 1.3.1.9
   H+ + NADH + trans-3-cis-5-dodecenoyl-[acyl-carrier protein] <=> NAD + cis-dodec-5-enoyl-[acyl-carrier protein]  (cytosol)
   Genes: Rectum_out_p_ctg_gfa_seq_fa_len_circular_966017_965253

30. 3-oxoacyl-[acyl-carrier-protein] synthase (n-C14:1), EC 2.3.1.179, 2.3.1.41
   H+ + Malonyl-acyl-carrierprotein- + cis-dodec-5-enoyl-[acyl-carrier protein] => CO2 + ACP + 3-oxo-cis-myristol-7-eoyl-[acyl-carrier protein]  (cytosol)
   Genes: Rectum_out_p_ctg_gfa_seq_fa_len_circular_1053119_1051896

31. 3-hydroxyacyl-[acyl-carrier-protein] dehydratase (n-C14:1), EC 4.2.1.59, 4.2.1.58, 4.2.1.60, 4.2.1.61
   (R)-3-hydroxy-cis-myristol-7-eoyl-[acyl-carrier protein] => H2O + trans-3-cis-7-myristoleoyl-[acyl-carrier protein]  (cytosol)

32. enoyl-[acyl-carrier-protein] reductase (NADH) (n-C14:1), EC 1.3.1.9
   H+ + NADH + trans-3-cis-7-myristoleoyl-[acyl-carrier protein] <=> NAD + Tetradecenoyl-ACP  (cytosol)
   Genes: Rectum_out_p_ctg_gfa_seq_fa_len_circular_966017_965253

33. 3-oxoacyl-[acyl-carrier-protein] synthase (n-C16:1), EC 2.3.1.179, 2.3.1.41
   H+ + Malonyl-acyl-carrierprotein- + Tetradecenoyl-ACP => CO2 + ACP + 3-oxo-cis-palm-9-eoyl-[acyl-carrier protein]  (cytosol)
   Genes: Rectum_out_p_ctg_gfa_seq_fa_len_circular_1053119_1051896

34. 3-hydroxyacyl-[acyl-carrier-protein] dehydratase (n-C16:1), EC 4.2.1.59, 4.2.1.58, 4.2.1.60, 4.2.1.61
   (R)-3-hydroxy-cis-palm-9-eoyl-[acyl-carrier protein] => H2O + trans-3-cis-9-palmitoleoyl-[acyl-carrier protein]  (cytosol)

35. enoyl-[acyl-carrier-protein] reductase (NADH) (n-C16:1), EC 1.3.1.9
   H+ + NADH + trans-3-cis-9-palmitoleoyl-[acyl-carrier protein] <=> NAD + Hexadecenoyl-ACP  (cytosol)
   Genes: Rectum_out_p_ctg_gfa_seq_fa_len_circular_966017_965253

36. 3-oxoacyl-[acyl-carrier-protein] synthase (n-C18:1), EC 2.3.1.179, 2.3.1.41
   H+ + Malonyl-acyl-carrierprotein- + Hexadecenoyl-ACP => CO2 + ACP + 3-oxo-cis-vacc-11-enoyl-[acyl-carrier protein]  (cytosol)
   Genes: Rectum_out_p_ctg_gfa_seq_fa_len_circular_1053119_1051896

37. 3-hydroxyacyl-[acyl-carrier-protein] dehydratase (n-C18:0), EC 4.2.1.59, 4.2.1.58, 4.2.1.60, 4.2.1.61
   R-3-Hydroxyoctadecanoyl-acyl-carrierprotein- => H2O + trans-octadec-2-enoyl-[acyl-carrier protein]  (cytosol)

38. 3-hydroxyacyl-[acyl-carrier-protein] dehydratase (n-C18:1), EC 4.2.1.59, 4.2.1.58, 4.2.1.60, 4.2.1.61
   (R)-3-hydroxy-cis-vacc-11-enoyl-[acyl-carrier protein] => H2O + trans-3-cis-11-vacceoyl-[acyl-carrier protein]  (cytosol)

39. enoyl-[acyl-carrier-protein] reductase (NADH) (n-C18:1), EC 1.3.1.9
   H+ + NADH + trans-3-cis-11-vacceoyl-[acyl-carrier protein] <=> NAD + Octadecenoyl-ACP  (cytosol)
   Genes: Rectum_out_p_ctg_gfa_seq_fa_len_circular_966017_965253

40. 3-oxoacyl-[acyl-carrier-protein] synthase (n-C12:1), EC 2.3.1.179, 2.3.1.41
   H+ + Malonyl-acyl-carrierprotein- + cis-dec-3-enoyl-[acyl-carrier protein] => CO2 + ACP + 3-oxo-cis-dodec-5-enoyl-[acyl-carrier protein]  (cytosol)
   Genes: Rectum_out_p_ctg_gfa_seq_fa_len_circular_1053119_1051896

41. beta-ketoacyl-ACP synthase (2), EC 2.3.1.180
   H+ + Acetyl-CoA + Malonyl-acyl-carrierprotein- => CoA + CO2 + Acetoacetyl-ACP  (cytosol)
   Genes: Rectum_out_p_ctg_gfa_seq_fa_len_circular_1055771_1054851

42. b-ketoacyl synthetase (Iso-C14:0), EC 2.3.1.179, 2.3.1.41
   12 H+ + 8 NADPH + 4 Malonyl-acyl-carrierprotein- + Iso-C6:0 ACP => 4 H2O + 8 NADP + 4 CO2 + 4 ACP + Iso-C14:0 ACP  (cytosol)
   Genes: Rectum_out_p_ctg_gfa_seq_fa_len_circular_1053119_1051896

43. b-ketoacyl synthetase (Iso-C15:0), EC 2.3.1.179, 2.3.1.41
   12 H+ + 8 NADPH + 4 Malonyl-acyl-carrierprotein- + Iso-C7:0 ACP => 4 H2O + 8 NADP + 4 CO2 + 4 ACP + iso-C15:0 ACP  (cytosol)
   Genes: Rectum_out_p_ctg_gfa_seq_fa_len_circular_1053119_1051896

44. b-ketoacyl synthetase (C15:0), EC 2.3.1.179, 2.3.1.41
   15 H+ + 10 NADPH + 5 Malonyl-acyl-carrierprotein- + Fatty Acid (n-C5:0 ACP) => 5 H2O + 10 NADP + 5 CO2 + 5 ACP + pentadecanoyl-ACP (n-C15:0ACP)  (cytosol)
   Genes: Rectum_out_p_ctg_gfa_seq_fa_len_circular_1053119_1051896

45. b-ketoacyl synthetase (Iso-C16:0), EC 2.3.1.179, 2.3.1.41
   15 H+ + 10 NADPH + 5 Malonyl-acyl-carrierprotein- + Iso-C6:0 ACP => 5 H2O + 10 NADP + 5 CO2 + 5 ACP + Iso-C16:0 ACP  (cytosol)
   Genes: Rectum_out_p_ctg_gfa_seq_fa_len_circular_1053119_1051896

46. b-ketoacyl synthetase (C17:0), EC 2.3.1.179, 2.3.1.41
   18 H+ + 12 NADPH + 6 Malonyl-acyl-carrierprotein- + Fatty Acid (n-C5:0 ACP) => 6 H2O + 12 NADP + 6 CO2 + 6 ACP + heptadecanoyl-ACP (n-C17:0ACP)  (cytosol)
   Genes: Rectum_out_p_ctg_gfa_seq_fa_len_circular_1053119_1051896

47. MALONYL-ACPDECARBOX-RXN, EC 2.3.1.179, 2.3.1.41
   H+ + Malonyl-acyl-carrierprotein- => CO2 + Acetyl-ACP  (cytosol)
   Genes: Rectum_out_p_ctg_gfa_seq_fa_len_circular_1053119_1051896